SRR9205964.asm1 (Gibbons-Lab/2021_microbiome_course_data): Fructose and mannose metabolism
Organism: an organism or community that the file does not name
6 reactions and 4 genes.
The model file names no subsystems; reactions are grouped by the subsystem or pathway that their identifiers have in BiGG, VMH, KEGG or MetaCyc, so a group may be only a fragment of its pathway.

1. A6PAG
   ATP + D-Galactose → ADP + D-Galactose 6-phosphate + H+  (cytosol)

2. CD6P
   CTP + D-Fructose 6-phosphate → CDP + D-Fructose 1,6-bisphosphate + H+  (cytosol)
   Genes: k141_6_38

3. D Fructose 1 phosphate D glyceraldehyde 3 phosphate lyase (FBA2), EC 4.1.2.13
   D-Fructose 1-phosphate ⇌ Dihydroxyacetone phosphate + D-Glyceraldehyde  (cytosol)
   Genes: k141_48_36
   Rhea 30851, 30852; KEGG R02568; MetaNetX MNXR99460

4. ID6P
   D-Fructose 6-phosphate + ITP → D-Fructose 1,6-bisphosphate + H+ + IDP  (cytosol)
   Genes: k141_6_38

5. Mannose 1 phosphate guanylyltransferase (MAN1PT), EC 2.7.7.13
   GTP + H+ + D-Mannose 1-phosphate → GDP-D-mannose + Diphosphate  (cytosol)
   Genes: k141_16_24 or k141_73_1
   Rhea 15229, 15230; KEGG R00885; MetaNetX MNXR101375

6. UTP:D-fructose-6-phosphate 1-phosphotransferase EC:2.7.1.11 (r0191)
   D-Fructose 6-phosphate + UTP → D-Fructose 1,6-bisphosphate + H+ + UDP  (cytosol)
   Genes: k141_6_38
   MetaNetX MNXR105312

Genes: k141_6_38, k141_48_36, k141_16_24, k141_73_1